One subsystem of Path2Models BMID000000140580, a genome-scale metabolic model of Bacillus cereus (strain G9842): 4 reactions and 18 genes.
The model assigns no subsystems; reactions are grouped by the KEGG pathway of their KEGG reaction, so a group may be only a fragment of its pathway. Arrows are two-way because the pipeline did not curate directions.

1. 5,10-Methylenetetrahydrofolate:glycine hydroxymethyltransferase, EC 2.1.2.1
   (6R)-5,10-methylenetetrahydrofolate + H2O + glycine ⇌ L-serine + (6S)-5,6,7,8-tetrahydrofolate  (intracellular)
   Genes: BCG9842_B5513 or BCG9842_B0901 or MetaCyc_GI5L_5440_MONOMER

2. Formamide amidohydrolase, EC 3.5.1.49
   formamide + H2O ⇌ NH4(+) + formate  (intracellular)
   Genes: BCG9842_B1198 or MetaCyc_GI5L_2521_MONOMER or MetaCyc_GI5L_4062_MONOMER

3. L-aspartate:ammonia ligase (AMP-forming), EC 6.3.1.1, 6.3.5.4
   H(+) + diphosphate(3-) + AMP + L-asparagine zwitterion ⇌ NH4(+) + ATP + L-aspartate(1-)  (intracellular)
   Genes: BCG9842_B3523 or BCG9842_B2121 or BCG9842_B3091 or BCG9842_B3575 or BCG9842_B3794 or BCG9842_B4134 or MetaCyc_GI5L_1153_MONOMER or MetaCyc_GI5L_1704_MONOMER or MetaCyc_GI5L_1756_MONOMER or MetaCyc_GI5L_2186_MONOMER

4. L-Asparagine amidohydrolase, EC 3.5.1.1, 3.5.1.38, 3.5.5.4
   NH4(+) + L-aspartate(1-) ⇌ L-asparagine zwitterion + H2O  (intracellular)
   Genes: BCG9842_B2121 or BCG9842_B3794 or BCG9842_B3091 or BCG9842_B3523 or BCG9842_B3575 or BCG9842_B4134 or MetaCyc_GI5L_1488_MONOMER or MetaCyc_GI5L_3151_MONOMER

Subsystem: Cyanoamino acid metabolism